One subsystem of iTgon (maureencarey/paradigm), a genome-scale metabolic model of an organism or community that the file does not name: 4 reactions.
The model file names no subsystems; reactions are grouped by the subsystem or pathway that their identifiers have in BiGG, VMH, KEGG or MetaCyc, so a group may be only a fragment of its pathway.

- 2 Glyoxylate + H+ → 2-Hydroxy-3-oxopropanoate + CO2 in the cytoplasm. Glyoxalate carboligase (EC 4.1.1.47), no gene assigned.
- Isocitrate → Glyoxylate + Succinate in the mitochondrion. Isocitrate lyase (EC 4.1.3.1), no gene assigned.
- Glyoxylate + H+ + Nicotinamide adenine dinucleotide phosphate - reduced → Glycolate + Nicotinamide adenine dinucleotide phosphate in the cytoplasm. Glycolate dehydrogenase (NADP) (EC 1.1.1.79), no gene assigned.
- Glyoxylate + H+ + Nicotinamide adenine dinucleotide - reduced → Glycolate + Nicotinamide adenine dinucleotide in the cytoplasm. Glycolate dehydrogenase (NAD) (EC 1.1.1.26, 1.1.1.29, 1.1.1.79), no gene assigned.

Subsystem: Glyoxylate Metabolism